Pathway: Biosynthesis of nucleotide sugars - Candidatus Vallotiella hemipterorum
KEGG pathway vtr01250
Organism: Candidatus Vallotiella hemipterorum (Prokaryotes > Bacteria > Betaproteobacteria > Vallotiella)
Genes are placed on KEGG's reference pathway by orthology. The organism may not use every step.
Class: Pathway map

UDP-MurNAc biosynthesis, Fru-6P => UDP-MurNAc (module M00995, complete in this genome)
1. D-Fructose 6-phosphate => D-Glucosamine 6-phosphate. L-Glutamine + D-Fructose 6-phosphate <=> L-Glutamate + D-Glucosamine 6-phosphate (R00768, EC 2.6.1.16). Catalysed by glutamine---fructose-6-phosphate transaminase (isomerizing): glmS (MYVALT_G_00020).
2. D-Glucosamine 6-phosphate => alpha-D-Glucosamine 1-phosphate. alpha-D-Glucosamine 1-phosphate <=> D-Glucosamine 6-phosphate (R02060, EC 5.4.2.10). Catalysed by phosphoglucosamine mutase: glmM (MYVALT_C_00080).
3. alpha-D-Glucosamine 1-phosphate => N-Acetyl-alpha-D-glucosamine 1-phosphate. Acetyl-CoA + alpha-D-Glucosamine 1-phosphate <=> CoA + N-Acetyl-alpha-D-glucosamine 1-phosphate (R05332, EC 2.3.1.157). Catalysed by bifunctional UDP-N-acetylglucosamine pyrophosphorylase / glucosamine-1-phosphate N-acetyltransferase: glmU (MYVALT_G_00030).
4. N-Acetyl-alpha-D-glucosamine 1-phosphate => UDP-N-acetyl-alpha-D-glucosamine. UTP + N-Acetyl-alpha-D-glucosamine 1-phosphate <=> Diphosphate + UDP-N-acetyl-alpha-D-glucosamine (R00416, EC 2.7.7.23). Catalysed by bifunctional UDP-N-acetylglucosamine pyrophosphorylase / glucosamine-1-phosphate N-acetyltransferase: glmU.
5. UDP-N-acetyl-alpha-D-glucosamine => UDP-N-acetyl-3-(1-carboxyvinyl)-D-glucosamine. Phosphoenolpyruvate + UDP-N-acetyl-alpha-D-glucosamine <=> UDP-N-acetyl-3-(1-carboxyvinyl)-D-glucosamine + Orthophosphate (R00660, EC 2.5.1.7). Catalysed by UDP-N-acetylglucosamine 1-carboxyvinyltransferase: murA (MYVALT_E_00420).
6. UDP-N-acetyl-3-(1-carboxyvinyl)-D-glucosamine => UDP-N-acetylmuramate. UDP-N-acetylmuramate + NAD+ <=> UDP-N-acetyl-3-(1-carboxyvinyl)-D-glucosamine + NADH + H+ (R03191, EC 1.3.1.98). Catalysed by UDP-N-acetylmuramate dehydrogenase: murB (MYVALT_F_00960). Alternatively: UDP-N-acetylmuramate + NADP+ <=> UDP-N-acetyl-3-(1-carboxyvinyl)-D-glucosamine + NADPH + H+ (R03192, EC 1.3.1.98). Catalysed by UDP-N-acetylmuramate dehydrogenase: murB.

dTDP-L-Rha biosynthesis, Glc-1P => dTDP-L-Rha (module M00793, complete in this genome)
1. D-Glucose 1-phosphate => dTDP-glucose. dTTP + D-Glucose 1-phosphate <=> Diphosphate + dTDP-glucose (R02328, EC 2.7.7.24). Catalysed by glucose-1-phosphate thymidylyltransferase: rfbA (MYVALT_G_02020).
2. dTDP-glucose => dTDP-4-oxo-6-deoxy-D-glucose. dTDP-glucose <=> dTDP-4-oxo-6-deoxy-D-glucose + H2O (R06513, EC 4.2.1.46). Catalysed by dTDP-glucose 4,6-dehydratase: rfbB2 (MYVALT_G_02010).
3. dTDP-4-oxo-6-deoxy-D-glucose <=> dTDP-4-dehydro-beta-L-rhamnose (R06514, EC 5.1.3.13). Catalysed by dTDP-4-dehydrorhamnose 3,5-epimerase: rmlC (MYVALT_G_02030).
4. dTDP-4-dehydro-beta-L-rhamnose => dTDP-L-rhamnose. dTDP-L-rhamnose + NADP+ <=> dTDP-4-dehydro-beta-L-rhamnose + NADPH + H+ (R02777, EC 1.1.1.133). Catalysed by dTDP-4-dehydrorhamnose reductase: rmlD (MYVALT_G_02040).

UDP-Galf biosynthesis, UDP-Glc => UDP-Galf (module M01004, complete in this genome)
1. UDP-glucose <=> UDP-alpha-D-galactose (R00291, EC 5.1.3.2). Catalysed by UDP-glucose 4-epimerase: galE (MYVALT_G_02100).
2. UDP-alpha-D-galactose <=> UDP-alpha-D-galactofuranose (R00505, EC 5.4.99.9). Catalysed by UDP-galactopyranose mutase: rfbD_2 (MYVALT_G_02980).

ADP-LDmanHep biosynthesis, sedoheptulose-7P => ADP-LDmanHep (module M00064, partly present)
1. Sedoheptulose 7-phosphate => D-glycero-beta-D-manno-Heptose 7-phosphate. Reaction R05645. No gene is listed for this step.
2. D-glycero-beta-D-manno-Heptose 7-phosphate => D-glycero-beta-D-manno-Heptose 1,7-bisphosphate. ATP + D-glycero-beta-D-manno-Heptose 7-phosphate <=> ADP + D-glycero-beta-D-manno-Heptose 1,7-bisphosphate (R05646, EC 2.7.1.167). Catalysed by D-glycero-beta-D-manno-heptose-7-phosphate kinase: rfaE (MYVALT_G_02470).
3. D-glycero-beta-D-manno-Heptose 1,7-bisphosphate => D-glycero-beta-D-manno-Heptose 1-phosphate. D-glycero-beta-D-manno-Heptose 1,7-bisphosphate + H2O <=> D-glycero-beta-D-manno-Heptose 1-phosphate + Orthophosphate (R05647, EC 3.1.3.82). Catalysed by D-glycero-D-manno-heptose 1,7-bisphosphate phosphatase: MYVALT_G_01570.
4. D-glycero-beta-D-manno-Heptose 1-phosphate => ADP-D-glycero-beta-D-manno-heptose. ATP + D-glycero-beta-D-manno-Heptose 1-phosphate <=> Diphosphate + ADP-D-glycero-beta-D-manno-heptose (R05644, EC 2.7.7.70). Catalysed by D-glycero-beta-D-manno-heptose 1-phosphate adenylyltransferase: MYVALT_G_00840.
5. ADP-D-glycero-beta-D-manno-heptose <=> ADP-L-glycero-beta-D-manno-heptose (R05176, EC 5.1.3.20). Catalysed by ADP-L-glycero-D-manno-heptose 6-epimerase: hldD (MYVALT_G_02480).

CMP-KDO biosynthesis, ribulose-5P => CMP-KDO (module M00063, partly present)
1. D-Ribulose 5-phosphate => D-Arabinose 5-phosphate. D-Arabinose 5-phosphate <=> D-Ribulose 5-phosphate (R01530, EC 5.3.1.13). Catalysed by arabinose-5-phosphate isomerase: kdsD (MYVALT_G_01180).
2. D-Arabinose 5-phosphate => 3-Deoxy-D-manno-octulosonate 8-phosphate. 3-Deoxy-D-manno-octulosonate 8-phosphate + Orthophosphate <=> Phosphoenolpyruvate + D-Arabinose 5-phosphate + H2O (R03254, EC 2.5.1.55). Catalysed by 2-dehydro-3-deoxyphosphooctonate aldolase (KDO 8-P synthase): kdsA (MYVALT_F_02480).
3. 3-Deoxy-D-manno-octulosonate 8-phosphate => 3-Deoxy-D-manno-octulosonate. Reaction R03350. No gene is listed for this step.
4. 3-Deoxy-D-manno-octulosonate => CMP-3-deoxy-D-manno-octulosonate. CTP + 3-Deoxy-D-manno-octulosonate <=> Diphosphate + CMP-3-deoxy-D-manno-octulosonate (R03351, EC 2.7.7.38). Catalysed by 3-deoxy-manno-octulosonate cytidylyltransferase (CMP-KDO synthetase): kdsB (MYVALT_F_01020).

UDP-Glc biosynthesis, Glc => UDP-Glc (module M00549, partly present)
1. alpha-D-Glucose => alpha-D-Glucose 6-phosphate. Reaction R01786 or R02189. No gene is listed for this step.
2. alpha-D-Glucose 6-phosphate => D-Glucose 1-phosphate. D-Glucose 1-phosphate <=> alpha-D-Glucose 6-phosphate (R00959, EC 5.4.2.2). Catalysed by phosphomannomutase / phosphoglucomutase: MYVALT_G_02110.
3. D-Glucose 1-phosphate => UDP-glucose. UTP + D-Glucose 1-phosphate <=> Diphosphate + UDP-glucose (R00289, EC 2.7.7.9). Catalysed by UTP--glucose-1-phosphate uridylyltransferase: gtaB (MYVALT_C_00150).

Further reactions
* D-Mannose 6-phosphate <=> D-Mannose 1-phosphate (R01818, EC 5.4.2.8). Catalysed by phosphomannomutase / phosphoglucomutase: MYVALT_G_02110.
* D-glycero-alpha-D-manno-Heptose 1,7-bisphosphate => D-glycero-alpha-D-manno-Heptose 1-phosphate. D-glycero-alpha-D-manno-Heptose 1,7-bisphosphate + H2O <=> D-glycero-alpha-D-manno-Heptose 1-phosphate + Orthophosphate (R09771, EC 3.1.3.83). Catalysed by D-glycero-D-manno-heptose 1,7-bisphosphate phosphatase: MYVALT_G_01570.
* UDP-glucose => UDP-glucuronate. UDP-glucose + H2O + 2 NAD+ <=> UDP-glucuronate + 2 NADH + 2 H+ (R00286, EC 1.1.1.22). Catalysed by UDPglucose 6-dehydrogenase: udg (MYVALT_G_02460).
* alpha-D-Glucose 6-phosphate <=> D-Fructose 6-phosphate (R13199, EC 5.3.1.9). Catalysed by glucose-6-phosphate isomerase: pgi (MYVALT_F_02890).
* UDP-L-arabinose <=> UDP-L-arabinofuranose (R09009, EC 5.4.99.9). Catalysed by UDP-galactopyranose mutase: rfbD_2.

Modules complete in this genome
* dTDP-L-Rha biosynthesis, Glc-1P => dTDP-L-Rha (M00793)
* UDP-GlcNAc biosynthesis, prokaryotes, Fru-6P => UDP-GlcNAc (M00909)
* UDP-MurNAc biosynthesis, Fru-6P => UDP-MurNAc (M00995)
* UDP-Galf biosynthesis, UDP-Glc => UDP-Galf (M01004)
